One subsystem of ModelinRefCondition_5mta (SystemsBioinformatics/cbmpy), a genome-scale metabolic model of an organism or community that the file does not name: 10 reactions.
The model file names no subsystems; reactions are grouped by the subsystem or pathway that their identifiers have in BiGG, VMH, KEGG or MetaCyc, so a group may be only a fragment of its pathway.

- ATP + L-Homoserine → ADP + H+ + O-Phospho-L-homoserine in the cytosol. homoserine kinase (EC 2.7.1.39), no gene assigned.
- H2O + O-Phospho-L-homoserine → Phosphate + L-Threonine in the cytosol. threonine synthase (EC 4.2.3.1), no gene assigned.
- H2O + N-Succinyl-LL-2,6-diaminoheptanedioate → LL-2,6-Diaminoheptanedioate + Succinate in the cytosol. succinyl-diaminopimelate desuccinylase (EC 3.5.1.18), no gene assigned.
- LL-2,6-Diaminoheptanedioate ⇌ meso-2,6-Diaminoheptanedioate in the cytosol. diaminopimelate epimerase (EC 5.1.1.7), no gene assigned.
- H+ + meso-2,6-Diaminoheptanedioate → CO2 + L-Lysine in the cytosol. diaminopimelate decarboxylase (EC 4.1.1.20), no gene assigned.
- H+ + L-Lysine → CO2 + 1,5-Diaminopentane in the cytosol. lysine decarboxylase (EC 4.1.1.18), no gene assigned.
- 2-Oxoglutarate + N-Succinyl-LL-2,6-diaminoheptanedioate ⇌ L-Glutamate + N-Succinyl-2-L-amino-6-oxoheptanedioate in the cytosol. succinyldiaminopimelate transaminase (EC 2.6.1.17), no gene assigned.
- Pyruvate + L-Aspartate 4-semialdehyde → H+ + 2 H2O + 2,3-Dihydrodipicolinate in the cytosol. dihydrodipicolinate synthase, no gene assigned.
- H+ + NADPH + 2,3-Dihydrodipicolinate → NADP+ + 2,3,4,5-Tetrahydrodipicolinate in the cytosol. dihydrodipicolinate reductase (NADPH) (EC 1.3.1.26), no gene assigned.
- H2O + 2,3,4,5-Tetrahydrodipicolinate + Succinyl-CoA → CoA + N-Succinyl-2-L-amino-6-oxoheptanedioate in the cytosol. tetrahydrodipicolinate succinylase (EC 2.3.1.117), no gene assigned.

Subsystem: Threonine and Lysine Metabolism